Organism: Escherichia coli
Category: Metabolite Pathway / Metabolic

## Description
Phospholipids are membrane components in E. coli. The major phospholipids of E. coli are phosphatidylethanolamine, phosphatidylglycerol, and cardiolipin. All phospholipids contain sn-glycerol-3-phosphate esterified with fatty acids at the sn-1 and sn-2 positions. The reaction starts from a glycerone phosphate (dihydroxyacetone phosphate) produced in glycolysis. The glycerone phosphate is transformed into an sn-glycerol 3-phosphate (glycerol 3 phosphate) by NADPH-driven glycerol-3-phosphate dehydrogenase. sn-Glycerol 3-phosphate is transformed to a 1-acyl-sn-glycerol 3-phosphate (lysophosphatidic acid). This can be achieved by an sn-glycerol-3-phosphate acyltransferase that interacts either with a long-chain acyl-CoA or with an acyl-[acp]. The 1-acyl-sn-glycerol 3-phosphate is transformed into a 1,2-diacyl-sn-glycerol 3-phosphate (phosphatidic acid) through a 1-acylglycerol-3-phosphate O-acyltransferase. This compound is then converted into a CPD-diacylglycerol through a CTP phosphatidate cytididyltransferase. CPD-diacylglycerol can be transformed either into an L-1-phosphatidylserine or an L-1-phosphatidylglycerol-phosphate through a phosphatidylserine synthase or a phosphatidylglycerophosphate synthase, respectively. The L-1-phosphatidylserine transforms into L-1-phosphatidylethanolamine through a phosphatidylserine decarboxylase. On the other hand, L-1-phosphatidylglycerol-phosphate gets transformed into an L-1-phosphatidyl-glycerol through a phosphatidylglycerophosphatase. These 2 products combine to produce a cardiolipin and an ethanolamine. The L-1 phosphatidyl-glycerol can also interact with cardiolipin synthase resulting in a glycerol and a cardiolipin.

## Reactions
1. Hydrogen Ion + PS(16:0/16:0) => PE(16:0/15:0) + Carbon dioxide; enzyme: Phosphatidylserine decarboxylase proenzyme (psd)
2. Dihydroxyacetone phosphate + Hydrogen Ion + NADPH => NADP + Glycerol 3-phosphate; enzyme: glycerol-3-phosphate dehydrogenase (aerobic) (gpsA); EC 1.1.1.94
3. Acyl carrier protein (acpP) + Glycerol 3-phosphate => Acyl carrier protein (acpP) + LPA(18:1(9Z)/0:0); enzyme: Glycerol-3-phosphate acyltransferase (plsB)
4. LPA(18:1(9Z)/0:0) + Stearoyl-CoA => Coenzyme A + DG(19:1(9Z)/18:1(9Z)/0:0); enzyme: 1-acyl-sn-glycerol-3-phosphate acyltransferase (plsC)
5. Cytidine triphosphate + Hydrogen Ion + DG(19:1(9Z)/18:1(9Z)/0:0) => CDP-DG(19:1(9Z)/18:1(9Z)) + Pyrophosphate; enzyme: Phosphatidate cytidylyltransferase (cdsA)
6. CDP-DG(19:1(9Z)/18:1(9Z)) + Glycerol 3-phosphate => Cytidine monophosphate + Hydrogen Ion + PGP(18:1(9Z)/18:1(9Z)); enzyme: CDP-diacylglycerol--glycerol-3-phosphate 3-phosphatidyltransferase (pgsA)
7. Water + PGP(18:1(9Z)/18:1(9Z)) => PG(18:1(9Z)/18:1(9Z)) + Phosphate; enzyme: phosphatidylglycerophosphatase (pgpB, pgpA)
8. PG(18:1(9Z)/18:1(9Z)) + PE(16:0/15:0) => Ethanolamine + CL(15:0cyclo/18:1(9Z)/16:0/18:1(9Z)); enzyme: cardiolipin synthase c (clsC)
9. CDP-DG(19:1(9Z)/18:1(9Z)) + L-Serine => Cytidine monophosphate + Hydrogen Ion + PS(19:iso/18:1(9Z)); enzyme: CDP-diacylglycerol--serine O-phosphatidyltransferase (pssA)
10. Acyl carrier protein (acpP) + LPA(18:1(9Z)/0:0) => Acyl carrier protein (acpP) + DG(19:1(9Z)/18:1(9Z)/0:0); enzyme: 1-acyl-sn-glycerol-3-phosphate acyltransferase (plsC)
11. Octadecenoyl-CoA (N-C18:1CoA) + Glycerol 3-phosphate => Coenzyme A + LPA(18:1(9Z)/0:0); enzyme: Glycerol-3-phosphate acyltransferase (plsB)

## Linked pathways
glycolysis and pyruvate dehydrogenase (SMP00807)

## Proteins
1-acyl-sn-glycerol-3-phosphate acyltransferase (plsC, P26647); Glycerol-3-phosphate dehydrogenase [NAD(P)+] (gpsA, P0A6S7); Phosphatidylglycerophosphatase A (pgpA, P18200); CDP-diacylglycerol--serine O-phosphatidyltransferase (pssA, P23830); Acyl carrier protein (acpP, P0A6A8); Glycerol-3-phosphate acyltransferase (plsB, P0A7A7); CDP-diacylglycerol--glycerol-3-phosphate 3-phosphatidyltransferase (pgsA, P0ABF8); cardiolipin synthase c (clsC, P75919); Phosphatidate cytidylyltransferase (cdsA, P0ABG1); Phosphatidylserine decarboxylase proenzyme (psd, P0A8K1); Phosphatidylglycerophosphatase B (pgpB, P0A924)

## Metabolites
CDP-DG(19:1(9Z)/18:1(9Z)); CL(15:0cyclo/18:1(9Z)/16:0/18:1(9Z)); Carbon dioxide; Coenzyme A; Cytidine monophosphate; Cytidine triphosphate; DG(19:1(9Z)/18:1(9Z)/0:0); Dihydroxyacetone phosphate; Ethanolamine; Glycerol 3-phosphate; Hydrogen Ion; L-Serine; LPA(18:1(9Z)/0:0); NADP; NADPH; Octadecenoyl-CoA (N-C18:1CoA); PE(16:0/15:0); PG(18:1(9Z)/18:1(9Z)); PGP(18:1(9Z)/18:1(9Z)); PS(16:0/16:0); PS(19:iso/18:1(9Z)); Phosphate; Pyrophosphate; Stearoyl-CoA; Water

## References
PMID 26443744, PMID 8041620, PMID 9278503, PMID 16738553, PMID 10074094, PMID 6251087, PMID 6997313, PMID 1557036, PMID 2995358, PMID 2002065, PMID 9205837, PMID 3042771, PMID 7610040, PMID 3003065, PMID 8195097, PMID 9097040, PMID 2846511, PMID 8940025

Pathway: Phospholipid Biosynthesis CL(15:0cycw5/18:1(9Z)/16:0/18:1(9Z)) (SMP0001182, PW001166)